D-Glutamine and D-glutamate metabolism in Salinicoccus halodurans
Subsystem of KBase model GCF_001005905.1, a genome-scale metabolic model of Salinicoccus halodurans. It holds 3 reactions and 3 genes.
The model file names no subsystems; reactions are grouped by the subsystem or pathway that their identifiers have in BiGG, VMH, KEGG or MetaCyc, so a group may be only a fragment of its pathway.

- ATP + L-Alanine + UDP-MurNAc -> ADP + Phosphate + H+ + UDP-N-acetylmuramoyl-L-alanine in the cytosol. UDP-N-acetylmuramate:L-alanine ligase (ADP-forming) (EC 6.3.2.8), encoded by AAT16_RS08700.
- ATP + D-Glutamate + UDP-N-acetylmuramoyl-L-alanine -> ADP + Phosphate + H+ + UDP-N-acetylmuramoyl-L-alanyl-D-glutamate in the cytosol. UDP-N-acetylmuramoyl-L-alanine:D-glutamate ligase(ADP-forming) (EC 6.3.2.9), encoded by AAT16_RS05410.
- L-Glutamate <-> D-Glutamate in the cytosol. glutamate racemase (EC 5.1.1.3), encoded by AAT16_RS08165.